Butanoate metabolism in Carnobacterium maltaromaticum
Subsystem of Carnobacterium_maltaromaticum_S42_bc37_testmultiplegenomes (TheMEMOLab/SalmonMicrobialGenomeAtlas_SMGA), a genome-scale metabolic model of Carnobacterium maltaromaticum. It holds 5 reactions and 7 genes.

reaction | equation | compartment | EC | gene rule | PMID
acetolactate decarboxylase | (S)-2-Acetolactate + H+ -> (R)-Acetoin + CO2 | cytosol | 4.1.1.5 | Carnobacterium_maltaromaticum_S42_bc37__testmultiplegenomes.RAST.CDS.1426 | -
acetoin dehydrogenase complex | (R)-Acetoin + CoA + NAD+ <-> Acetaldehyde + Acetyl-CoA + H+ + NADH | cytosol | - | Carnobacterium_maltaromaticum_S42_bc37__testmultiplegenomes.RAST.CDS.3244 or (Carnobacterium_maltaromaticum_S42_bc37__testmultiplegenomes.RAST.CDS.3242 or Carnobacterium_maltaromaticum_S42_bc37__testmultiplegenomes.RAST.CDS.3243 or Carnobacterium_maltaromaticum_S42_bc37__testmultiplegenomes.RAST.CDS.3241) | -
Acetyl-CoA:acetoacetyl-CoA transferase, reversible | Acetoacetyl-CoA + Acetate <-> Acetoacetate + Acetyl-CoA | cytosol | - | Carnobacterium_maltaromaticum_S42_bc37__testmultiplegenomes.RAST.CDS.1033 or Carnobacterium_maltaromaticum_S42_bc37__testmultiplegenomes.RAST.CDS.1032 | -
butyrate---acetoacetate CoA-transferase | Acetoacetate + Butanoyl-CoA <-> Acetoacetyl-CoA + Butyrate | cytosol | - | Carnobacterium_maltaromaticum_S42_bc37__testmultiplegenomes.RAST.CDS.1032 or Carnobacterium_maltaromaticum_S42_bc37__testmultiplegenomes.RAST.CDS.1033 | -
Acetyl-CoA:butyrate-CoA transferase, reversible | Acetate + Butanoyl-CoA <-> Acetyl-CoA + Butyrate | cytosol | - | Carnobacterium_maltaromaticum_S42_bc37__testmultiplegenomes.RAST.CDS.1032 or Carnobacterium_maltaromaticum_S42_bc37__testmultiplegenomes.RAST.CDS.1033 | -